# Fatty acid metabolism - Actinobacillus equuli subsp. equuli
KEGG pathway aeu01212
Organism: Actinobacillus equuli subsp. equuli (Prokaryotes > Bacteria > other Gammaproteobacteria > Actinobacillus)
Genes are placed on KEGG's reference pathway by orthology. The organism may not use every step.
Class: Pathway map

[Fatty acid biosynthesis, elongation (module M00083, complete in this genome)]
Step 1: Acetyl-[acyl-carrier protein] + Malonyl-[acyl-carrier protein] => Acetoacetyl-[acp]. Acetyl-[acyl-carrier protein] + Malonyl-[acyl-carrier protein] <=> Acetoacetyl-[acp] + CO2 + Acyl-carrier protein (R04355, EC 2.3.1.41). Catalysed by 3-oxoacyl-[acyl-carrier-protein] synthase I: ACEE_00910.
Step 2: Acetoacetyl-[acp] => (3R)-3-Hydroxybutanoyl-[acyl-carrier protein]. (3R)-3-Hydroxybutanoyl-[acyl-carrier protein] + NADP+ <=> Acetoacetyl-[acp] + NADPH + H+ (R04533, EC 1.1.1.100). Catalysed by 3-oxoacyl-[acyl-carrier protein] reductase: fabG (ACEE_07630).
Step 3: (3R)-3-Hydroxybutanoyl-[acyl-carrier protein] => But-2-enoyl-[acyl-carrier protein]. (3R)-3-Hydroxybutanoyl-[acyl-carrier protein] <=> But-2-enoyl-[acyl-carrier protein] + H2O (R04428, EC 4.2.1.59). Catalysed by 3-hydroxyacyl-[acyl-carrier protein] dehydratase / trans-2-decenoyl-[acyl-carrier protein] isomerase: ACEE_08500; 3-hydroxyacyl-[acyl-carrier-protein] dehydratase: ACEE_02395.
Step 4: But-2-enoyl-[acyl-carrier protein] => Butyryl-[acp]. Butyryl-[acp] + NAD+ <=> But-2-enoyl-[acyl-carrier protein] + NADH + H+ (R04429, EC 1.3.1.9). Catalysed by enoyl-[acyl-carrier protein] reductase I: ACEE_03270. Alternatively: Butyryl-[acp] + NADP+ <=> But-2-enoyl-[acyl-carrier protein] + NADPH + H+ (R04430, EC 1.3.1.10). Catalysed by enoyl-[acyl-carrier protein] reductase I: ACEE_03270.
Step 5: Butyryl-[acp] + Malonyl-[acyl-carrier protein] => 3-Oxohexanoyl-[acp]. Butyryl-[acp] + Malonyl-[acyl-carrier protein] <=> 3-Oxohexanoyl-[acp] + CO2 + Acyl-carrier protein (R04952, EC 2.3.1.41). Catalysed by 3-oxoacyl-[acyl-carrier-protein] synthase I: ACEE_00910.
Step 6: 3-Oxohexanoyl-[acp] => (3R)-3-Hydroxyhexanoyl-[acyl-carrier protein]. (3R)-3-Hydroxyhexanoyl-[acyl-carrier protein] + NADP+ <=> 3-Oxohexanoyl-[acp] + NADPH + H+ (R04953, EC 1.1.1.100). Catalysed by 3-oxoacyl-[acyl-carrier protein] reductase: fabG.
Step 7: (3R)-3-Hydroxyhexanoyl-[acyl-carrier protein] => trans-Hex-2-enoyl-[acp]. (3R)-3-Hydroxyhexanoyl-[acyl-carrier protein] <=> trans-Hex-2-enoyl-[acp] + H2O (R04954, EC 4.2.1.59). Catalysed by 3-hydroxyacyl-[acyl-carrier protein] dehydratase / trans-2-decenoyl-[acyl-carrier protein] isomerase: ACEE_08500; 3-hydroxyacyl-[acyl-carrier-protein] dehydratase: ACEE_02395.
Step 8: trans-Hex-2-enoyl-[acp] => Hexanoyl-[acp]. Hexanoyl-[acp] + NAD+ <=> trans-Hex-2-enoyl-[acp] + NADH + H+ (R04955, EC 1.3.1.9). Catalysed by enoyl-[acyl-carrier protein] reductase I: ACEE_03270. Alternatively: Hexanoyl-[acp] + NADP+ <=> trans-Hex-2-enoyl-[acp] + NADPH + H+ (R04956, EC 1.3.1.10). Catalysed by enoyl-[acyl-carrier protein] reductase I: ACEE_03270.
Step 9: Hexanoyl-[acp] + Malonyl-[acyl-carrier protein] => 3-Oxooctanoyl-[acp]. Hexanoyl-[acp] + Malonyl-[acyl-carrier protein] <=> 3-Oxooctanoyl-[acp] + CO2 + Acyl-carrier protein (R04957, EC 2.3.1.41). Catalysed by 3-oxoacyl-[acyl-carrier-protein] synthase I: ACEE_00910.
Step 10: 3-Oxooctanoyl-[acp] => (3R)-3-Hydroxyoctanoyl-[acyl-carrier protein]. (3R)-3-Hydroxyoctanoyl-[acyl-carrier protein] + NADP+ <=> 3-Oxooctanoyl-[acp] + NADPH + H+ (R04536, EC 1.1.1.100). Catalysed by 3-oxoacyl-[acyl-carrier protein] reductase: fabG.
Step 11: (3R)-3-Hydroxyoctanoyl-[acyl-carrier protein] => trans-Oct-2-enoyl-[acp]. (3R)-3-Hydroxyoctanoyl-[acyl-carrier protein] <=> trans-Oct-2-enoyl-[acp] + H2O (R04537, EC 4.2.1.59). Catalysed by 3-hydroxyacyl-[acyl-carrier protein] dehydratase / trans-2-decenoyl-[acyl-carrier protein] isomerase: ACEE_08500; 3-hydroxyacyl-[acyl-carrier-protein] dehydratase: ACEE_02395.
Step 12: trans-Oct-2-enoyl-[acp] => Octanoyl-[acp]. Octanoyl-[acp] + NAD+ <=> trans-Oct-2-enoyl-[acp] + NADH + H+ (R04958, EC 1.3.1.9). Catalysed by enoyl-[acyl-carrier protein] reductase I: ACEE_03270. Alternatively: Octanoyl-[acp] + NADP+ <=> trans-Oct-2-enoyl-[acp] + NADPH + H+ (R04959, EC 1.3.1.10). Catalysed by enoyl-[acyl-carrier protein] reductase I: ACEE_03270.
Step 13: Octanoyl-[acp] + Malonyl-[acyl-carrier protein] => 3-Oxodecanoyl-[acp]. Octanoyl-[acp] + Malonyl-[acyl-carrier protein] <=> 3-Oxodecanoyl-[acp] + CO2 + Acyl-carrier protein (R04960, EC 2.3.1.41). Catalysed by 3-oxoacyl-[acyl-carrier-protein] synthase I: ACEE_00910.
Step 14: 3-Oxodecanoyl-[acp] => (3R)-3-Hydroxydecanoyl-[acyl-carrier protein]. (3R)-3-Hydroxydecanoyl-[acyl-carrier protein] + NADP+ <=> 3-Oxodecanoyl-[acp] + NADPH (R04534, EC 1.1.1.100). Catalysed by 3-oxoacyl-[acyl-carrier protein] reductase: fabG.
Step 15: (3R)-3-Hydroxydecanoyl-[acyl-carrier protein] => trans-Dec-2-enoyl-[acp]. (3R)-3-Hydroxydecanoyl-[acyl-carrier protein] <=> trans-Dec-2-enoyl-[acp] + H2O (R04535, EC 4.2.1.59). Catalysed by 3-hydroxyacyl-[acyl-carrier protein] dehydratase / trans-2-decenoyl-[acyl-carrier protein] isomerase: ACEE_08500; 3-hydroxyacyl-[acyl-carrier-protein] dehydratase: ACEE_02395.
Step 16: trans-Dec-2-enoyl-[acp] => Decanoyl-[acp]. Decanoyl-[acp] + NAD+ <=> trans-Dec-2-enoyl-[acp] + NADH + H+ (R04961, EC 1.3.1.9). Catalysed by enoyl-[acyl-carrier protein] reductase I: ACEE_03270. Alternatively: Decanoyl-[acp] + NADP+ <=> trans-Dec-2-enoyl-[acp] + NADPH + H+ (R04962, EC 1.3.1.10). Catalysed by enoyl-[acyl-carrier protein] reductase I: ACEE_03270.
Step 17: Decanoyl-[acp] + Malonyl-[acyl-carrier protein] => 3-Oxododecanoyl-[acp]. Decanoyl-[acp] + Malonyl-[acyl-carrier protein] <=> 3-Oxododecanoyl-[acp] + CO2 + Acyl-carrier protein (R04963, EC 2.3.1.41). Catalysed by 3-oxoacyl-[acyl-carrier-protein] synthase I: ACEE_00910.
Step 18: 3-Oxododecanoyl-[acp] => (3R)-3-Hydroxydodecanoyl-[acyl-carrier protein]. (3R)-3-Hydroxydodecanoyl-[acyl-carrier protein] + NADP+ <=> 3-Oxododecanoyl-[acp] + NADPH + H+ (R04964, EC 1.1.1.100). Catalysed by 3-oxoacyl-[acyl-carrier protein] reductase: fabG.
Step 19: (3R)-3-Hydroxydodecanoyl-[acyl-carrier protein] => trans-Dodec-2-enoyl-[acp]. (3R)-3-Hydroxydodecanoyl-[acyl-carrier protein] <=> trans-Dodec-2-enoyl-[acp] + H2O (R04965, EC 4.2.1.59). Catalysed by 3-hydroxyacyl-[acyl-carrier protein] dehydratase / trans-2-decenoyl-[acyl-carrier protein] isomerase: ACEE_08500; 3-hydroxyacyl-[acyl-carrier-protein] dehydratase: ACEE_02395.
Step 20: trans-Dodec-2-enoyl-[acp] => Dodecanoyl-[acyl-carrier protein]. Dodecanoyl-[acyl-carrier protein] + NAD+ <=> trans-Dodec-2-enoyl-[acp] + NADH + H+ (R04724, EC 1.3.1.9). Catalysed by enoyl-[acyl-carrier protein] reductase I: ACEE_03270. Alternatively: Dodecanoyl-[acyl-carrier protein] + NADP+ <=> trans-Dodec-2-enoyl-[acp] + NADPH + H+ (R04725, EC 1.3.1.10). Catalysed by enoyl-[acyl-carrier protein] reductase I: ACEE_03270.
Step 21: Dodecanoyl-[acyl-carrier protein] + Malonyl-[acyl-carrier protein] => 3-Oxotetradecanoyl-[acp]. Dodecanoyl-[acyl-carrier protein] + Malonyl-[acyl-carrier protein] <=> 3-Oxotetradecanoyl-[acp] + CO2 + Acyl-carrier protein (R04726, EC 2.3.1.41). Catalysed by 3-oxoacyl-[acyl-carrier-protein] synthase I: ACEE_00910.
Step 22: 3-Oxotetradecanoyl-[acp] => (3R)-3-Hydroxytetradecanoyl-[acyl-carrier protein]. (3R)-3-Hydroxytetradecanoyl-[acyl-carrier protein] + NADP+ <=> 3-Oxotetradecanoyl-[acp] + NADPH + H+ (R04566, EC 1.1.1.100). Catalysed by 3-oxoacyl-[acyl-carrier protein] reductase: fabG.
Step 23: (3R)-3-Hydroxytetradecanoyl-[acyl-carrier protein] => trans-Tetradec-2-enoyl-[acp]. (3R)-3-Hydroxytetradecanoyl-[acyl-carrier protein] <=> trans-Tetradec-2-enoyl-[acp] + H2O (R04568, EC 4.2.1.59). Catalysed by 3-hydroxyacyl-[acyl-carrier protein] dehydratase / trans-2-decenoyl-[acyl-carrier protein] isomerase: ACEE_08500; 3-hydroxyacyl-[acyl-carrier-protein] dehydratase: ACEE_02395.
Step 24: trans-Tetradec-2-enoyl-[acp] => Tetradecanoyl-[acp]. Tetradecanoyl-[acp] + NAD+ <=> trans-Tetradec-2-enoyl-[acp] + NADH + H+ (R04966, EC 1.3.1.9). Catalysed by enoyl-[acyl-carrier protein] reductase I: ACEE_03270. Alternatively: Tetradecanoyl-[acp] + NADP+ <=> trans-Tetradec-2-enoyl-[acp] + NADPH + H+ (R04967, EC 1.3.1.10). Catalysed by enoyl-[acyl-carrier protein] reductase I: ACEE_03270.
Step 25: Tetradecanoyl-[acp] + Malonyl-[acyl-carrier protein] => 3-Oxohexadecanoyl-[acp]. Tetradecanoyl-[acp] + Malonyl-[acyl-carrier protein] <=> 3-Oxohexadecanoyl-[acp] + CO2 + Acyl-carrier protein (R04968, EC 2.3.1.41). Catalysed by 3-oxoacyl-[acyl-carrier-protein] synthase I: ACEE_00910.
Step 26: 3-Oxohexadecanoyl-[acp] => (3R)-3-Hydroxypalmitoyl-[acyl-carrier protein]. (3R)-3-Hydroxypalmitoyl-[acyl-carrier protein] + NADP+ <=> 3-Oxohexadecanoyl-[acp] + NADPH + H+ (R04543, EC 1.1.1.100). Catalysed by 3-oxoacyl-[acyl-carrier protein] reductase: fabG.
Step 27: (3R)-3-Hydroxypalmitoyl-[acyl-carrier protein] => trans-Hexadec-2-enoyl-[acp]. (3R)-3-Hydroxypalmitoyl-[acyl-carrier protein] <=> trans-Hexadec-2-enoyl-[acp] + H2O (R04544, EC 4.2.1.59). Catalysed by 3-hydroxyacyl-[acyl-carrier protein] dehydratase / trans-2-decenoyl-[acyl-carrier protein] isomerase: ACEE_08500; 3-hydroxyacyl-[acyl-carrier-protein] dehydratase: ACEE_02395.
Step 28: trans-Hexadec-2-enoyl-[acp] => Hexadecanoyl-[acp]. Hexadecanoyl-[acp] + NAD+ <=> trans-Hexadec-2-enoyl-[acp] + NADH + H+ (R04969, EC 1.3.1.9). Catalysed by enoyl-[acyl-carrier protein] reductase I: ACEE_03270. Alternatively: Hexadecanoyl-[acp] + NADP+ <=> trans-Hexadec-2-enoyl-[acp] + NADPH + H+ (R04970, EC 1.3.1.10). Catalysed by enoyl-[acyl-carrier protein] reductase I: ACEE_03270.

[Fatty acid biosynthesis, initiation (module M00082, complete in this genome)]
Step 1: Acetyl-CoA => Malonyl-CoA. ATP + Acetyl-CoA + HCO3- <=> ADP + Orthophosphate + Malonyl-CoA (R00742, EC 6.4.1.2). Catalysed by acetyl-CoA carboxylase, biotin carboxylase subunit: ACEE_08330; acetyl-CoA carboxylase carboxyl transferase subunit alpha: ACEE_10245; acetyl-CoA carboxylase carboxyl transferase subunit beta: ACEE_03980; acetyl-CoA carboxylase biotin carboxyl carrier protein: ACEE_08325.
Step 2: Malonyl-CoA => Malonyl-[acyl-carrier protein]. Malonyl-CoA + Acyl-carrier protein <=> CoA + Malonyl-[acyl-carrier protein] (R01626, EC 2.3.1.39). Catalysed by [acyl-carrier-protein] S-malonyltransferase: ACEE_07625.
Step 3: From the substrate of step 1: Acetyl-CoA => Acetyl-[acyl-carrier protein]. Reaction R01624. No gene is listed for this step.
Step 4: Acetyl-[acyl-carrier protein] + Malonyl-[acyl-carrier protein] => Acetoacetyl-[acp]. Reaction R04355 (ACEE_00910), as in step 1 of module M00083.
  Alternative to steps 3-4: Acetyl-CoA + Malonyl-[acyl-carrier protein] => Acetoacetyl-[acp]. Acetyl-CoA + Malonyl-[acyl-carrier protein] <=> Acetoacetyl-[acp] + CoA + CO2 (R10707, EC 2.3.1.180). Catalysed by 3-oxoacyl-[acyl-carrier-protein] synthase III: ACEE_10910.

[beta-Oxidation (module M00087, partly present)]
Step 1: Palmitoyl-CoA => trans-Hexadec-2-enoyl-CoA. Reaction R01279. No gene is listed for this step.
Step 2: trans-Hexadec-2-enoyl-CoA <=> (S)-3-Hydroxyhexadecanoyl-CoA. (S)-3-Hydroxyhexadecanoyl-CoA <=> trans-Hexadec-2-enoyl-CoA + H2O (R04738, EC 4.2.1.17). Catalysed by 3-hydroxyacyl-CoA dehydrogenase / enoyl-CoA hydratase / 3-hydroxybutyryl-CoA epimerase: ACEE_05555.
Step 3: (S)-3-Hydroxyhexadecanoyl-CoA <=> 3-Oxopalmitoyl-CoA. (S)-3-Hydroxyhexadecanoyl-CoA + NAD+ <=> 3-Oxopalmitoyl-CoA + NADH + H+ (R04737, EC 1.1.1.35). Catalysed by 3-hydroxyacyl-CoA dehydrogenase / enoyl-CoA hydratase / 3-hydroxybutyryl-CoA epimerase: ACEE_05555.
Step 4: 3-Oxopalmitoyl-CoA <=> Tetradecanoyl-CoA + Acetyl-CoA. Tetradecanoyl-CoA + Acetyl-CoA <=> CoA + 3-Oxopalmitoyl-CoA (R03991, EC 2.3.1.16). Catalysed by acetyl-CoA acyltransferase: ACEE_05550.
Step 5: Tetradecanoyl-CoA => trans-Tetradec-2-enoyl-CoA. Reaction R03990. No gene is listed for this step.
Step 6: trans-Tetradec-2-enoyl-CoA <=> (S)-3-Hydroxytetradecanoyl-CoA. (S)-3-Hydroxytetradecanoyl-CoA <=> trans-Tetradec-2-enoyl-CoA + H2O (R04740, EC 4.2.1.17). Catalysed by 3-hydroxyacyl-CoA dehydrogenase / enoyl-CoA hydratase / 3-hydroxybutyryl-CoA epimerase: ACEE_05555.
Step 7: (S)-3-Hydroxytetradecanoyl-CoA <=> 3-Oxotetradecanoyl-CoA. (S)-3-Hydroxytetradecanoyl-CoA + NAD+ <=> 3-Oxotetradecanoyl-CoA + NADH (R04739, EC 1.1.1.35). Catalysed by 3-hydroxyacyl-CoA dehydrogenase / enoyl-CoA hydratase / 3-hydroxybutyryl-CoA epimerase: ACEE_05555.
Step 8: 3-Oxotetradecanoyl-CoA <=> Lauroyl-CoA + Acetyl-CoA. Lauroyl-CoA + Acetyl-CoA <=> CoA + 3-Oxotetradecanoyl-CoA (R03858, EC 2.3.1.16). Catalysed by acetyl-CoA acyltransferase: ACEE_05550.
Step 9: Lauroyl-CoA => 2-trans-Dodecenoyl-CoA. Reaction R03857. No gene is listed for this step.
Step 10: 2-trans-Dodecenoyl-CoA <=> (S)-3-Hydroxydodecanoyl-CoA. (S)-3-Hydroxydodecanoyl-CoA <=> 2-trans-Dodecenoyl-CoA + H2O (R04170, EC 4.2.1.17). Catalysed by 3-hydroxyacyl-CoA dehydrogenase / enoyl-CoA hydratase / 3-hydroxybutyryl-CoA epimerase: ACEE_05555.
Step 11: (S)-3-Hydroxydodecanoyl-CoA <=> 3-Oxododecanoyl-CoA. (S)-3-Hydroxydodecanoyl-CoA + NAD+ <=> 3-Oxododecanoyl-CoA + NADH + H+ (R04741, EC 1.1.1.35). Catalysed by 3-hydroxyacyl-CoA dehydrogenase / enoyl-CoA hydratase / 3-hydroxybutyryl-CoA epimerase: ACEE_05555.
Step 12: 3-Oxododecanoyl-CoA <=> Decanoyl-CoA + Acetyl-CoA. Decanoyl-CoA + Acetyl-CoA <=> CoA + 3-Oxododecanoyl-CoA (R04742, EC 2.3.1.16). Catalysed by acetyl-CoA acyltransferase: ACEE_05550.
Step 13: Decanoyl-CoA => trans-Dec-2-enoyl-CoA. Reaction R04754. No gene is listed for this step.
Step 14: trans-Dec-2-enoyl-CoA <=> (S)-Hydroxydecanoyl-CoA. (S)-Hydroxydecanoyl-CoA <=> trans-Dec-2-enoyl-CoA + H2O (R04744, EC 4.2.1.17). Catalysed by 3-hydroxyacyl-CoA dehydrogenase / enoyl-CoA hydratase / 3-hydroxybutyryl-CoA epimerase: ACEE_05555.
Step 15: (S)-Hydroxydecanoyl-CoA <=> 3-Oxodecanoyl-CoA. Reaction R04743. No gene is listed for this step.
Step 16: 3-Oxodecanoyl-CoA <=> Octanoyl-CoA + Acetyl-CoA. Octanoyl-CoA + Acetyl-CoA <=> CoA + 3-Oxodecanoyl-CoA (R03778, EC 2.3.1.16). Catalysed by acetyl-CoA acyltransferase: ACEE_05550.
Step 17: Octanoyl-CoA => trans-Oct-2-enoyl-CoA. Reaction R03777. No gene is listed for this step.
Step 18: trans-Oct-2-enoyl-CoA <=> (S)-3-Hydroxyoctanoyl-CoA. (S)-3-Hydroxyoctanoyl-CoA <=> trans-Oct-2-enoyl-CoA + H2O (R04746, EC 4.2.1.17). Catalysed by 3-hydroxyacyl-CoA dehydrogenase / enoyl-CoA hydratase / 3-hydroxybutyryl-CoA epimerase: ACEE_05555.
Step 19: (S)-3-Hydroxyoctanoyl-CoA <=> 3-Oxooctanoyl-CoA. (S)-3-Hydroxyoctanoyl-CoA + NAD+ <=> 3-Oxooctanoyl-CoA + NADH + H+ (R04745, EC 1.1.1.35). Catalysed by 3-hydroxyacyl-CoA dehydrogenase / enoyl-CoA hydratase / 3-hydroxybutyryl-CoA epimerase: ACEE_05555.
Step 20: 3-Oxooctanoyl-CoA <=> Hexanoyl-CoA + Acetyl-CoA. Hexanoyl-CoA + Acetyl-CoA <=> CoA + 3-Oxooctanoyl-CoA (R04747, EC 2.3.1.16). Catalysed by acetyl-CoA acyltransferase: ACEE_05550.
Step 21: Hexanoyl-CoA => trans-Hex-2-enoyl-CoA. Reaction R04751. No gene is listed for this step.
Step 22: trans-Hex-2-enoyl-CoA <=> (S)-Hydroxyhexanoyl-CoA. (S)-Hydroxyhexanoyl-CoA <=> trans-Hex-2-enoyl-CoA + H2O (R04749, EC 4.2.1.17). Catalysed by 3-hydroxyacyl-CoA dehydrogenase / enoyl-CoA hydratase / 3-hydroxybutyryl-CoA epimerase: ACEE_05555.
Step 23: (S)-Hydroxyhexanoyl-CoA <=> 3-Oxohexanoyl-CoA. (S)-Hydroxyhexanoyl-CoA + NAD+ <=> 3-Oxohexanoyl-CoA + NADH + H+ (R04748, EC 1.1.1.35). Catalysed by 3-hydroxyacyl-CoA dehydrogenase / enoyl-CoA hydratase / 3-hydroxybutyryl-CoA epimerase: ACEE_05555.
Step 24: 3-Oxohexanoyl-CoA <=> Butanoyl-CoA + Acetyl-CoA. Acetyl-CoA + Butanoyl-CoA <=> CoA + 3-Oxohexanoyl-CoA (R01177, EC 2.3.1.16, 2.3.1.9). Catalysed by acetyl-CoA C-acetyltransferase: ACEE_08270; acetyl-CoA acyltransferase: ACEE_05550.
Step 25: Butanoyl-CoA <=> Crotonoyl-CoA. Reaction R01175. No gene is listed for this step.
Step 26: Crotonoyl-CoA <=> (S)-3-Hydroxybutanoyl-CoA. (S)-3-Hydroxybutanoyl-CoA <=> Crotonoyl-CoA + H2O (R03026, EC 4.2.1.17). Catalysed by 3-hydroxyacyl-CoA dehydrogenase / enoyl-CoA hydratase / 3-hydroxybutyryl-CoA epimerase: ACEE_05555.
Step 27: (S)-3-Hydroxybutanoyl-CoA <=> Acetoacetyl-CoA. (S)-3-Hydroxybutanoyl-CoA + NAD+ <=> Acetoacetyl-CoA + NADH + H+ (R01975, EC 1.1.1.35). Catalysed by 3-hydroxyacyl-CoA dehydrogenase / enoyl-CoA hydratase / 3-hydroxybutyryl-CoA epimerase: ACEE_05555.
Step 28: Acetoacetyl-CoA <=> Acetyl-CoA. 2 Acetyl-CoA <=> CoA + Acetoacetyl-CoA (R00238, EC 2.3.1.16, 2.3.1.9). Catalysed by acetyl-CoA C-acetyltransferase: ACEE_08270; acetyl-CoA acyltransferase: ACEE_05550.

[Further reactions]
  Hexadecanoic acid => Palmitoyl-CoA. ATP + Hexadecanoic acid + CoA <=> AMP + Palmitoyl-CoA + Diphosphate (R01280, EC 6.2.1.3). Catalysed by long-chain-fatty-acid---CoA ligase: ACEE_05475, ACEE_07960.
  Hexadecanoyl-[acp] => 3-Oxostearoyl-[acp]. Hexadecanoyl-[acp] + Malonyl-[acyl-carrier protein] <=> 3-Oxostearoyl-[acp] + Acyl-carrier protein + CO2 (R07762, EC 2.3.1.41). Catalysed by 3-oxoacyl-[acyl-carrier-protein] synthase I: ACEE_00910.
  3-Oxostearoyl-[acp] => (3R)-3-Hydroxyoctadecanoyl-[acyl-carrier protein]. 3-Oxostearoyl-[acp] + NADPH + H+ <=> (3R)-3-Hydroxyoctadecanoyl-[acyl-carrier protein] + NADP+ (R07763, EC 1.1.1.100). Catalysed by 3-oxoacyl-[acyl-carrier protein] reductase: fabG.
  (3R)-3-Hydroxyoctadecanoyl-[acyl-carrier protein] => (2E)-Octadecenoyl-[acp]. (3R)-3-Hydroxyoctadecanoyl-[acyl-carrier protein] <=> (2E)-Octadecenoyl-[acp] + H2O (R07764, EC 2.3.1.-, 4.2.1.-). Catalysed by 3-hydroxyacyl-[acyl-carrier-protein] dehydratase: ACEE_02395.
  (2E)-Octadecenoyl-[acp] => Octadecanoyl-[acyl-carrier protein]. (2E)-Octadecenoyl-[acp] + NADH + H+ <=> Octadecanoyl-[acyl-carrier protein] + NAD+ (R07765, EC 1.3.1.9). Catalysed by enoyl-[acyl-carrier protein] reductase I: ACEE_03270.

[Modules complete in this genome]
  beta-Oxidation, acyl-CoA synthesis (M00086)
  Fatty acid biosynthesis, initiation (M00082)
  Fatty acid biosynthesis, elongation (M00083)
